One subsystem of Path2Models BMID000000142800, a genome-scale metabolic model of Dehalobacter sp. CF: 2 reactions and 3 genes.
The model assigns no subsystems; reactions are grouped by the KEGG pathway of their KEGG reaction, so a group may be only a fragment of its pathway. Arrows are two-way because the pipeline did not curate directions.

1. L-tyrosine:2-oxoglutarate aminotransferase, EC 2.6.1.1, 2.6.1.5, 2.6.1.57, 2.6.1.9
   2-oxoglutarate + L-tyrosine zwitterion ⇌ 3-(4-hydroxyphenyl)pyruvate + L-glutamate  (intracellular)
   Genes: DCF50_p1853 or DCF50_p2764 or DCF50_p1433

2. L-Tyrosine:oxygen oxidoreductase (deaminating), EC 1.4.3.2
   H(+) + H2O + dioxygen + L-tyrosine zwitterion ⇌ H(+) + NH4(+) + 3-(4-hydroxyphenyl)pyruvate + hydrogen peroxide  (intracellular)
   Genes: DCF50_p1433 or DCF50_p1853 or DCF50_p2764

Subsystem: Isoquinoline alkaloid biosynthesis